AGORA2 Enterococcus faecalis TX2137: NAD metabolism
Organism: Enterococcus faecalis TX2137
14 reactions and 16 genes.

1. NAD Kinase, EC 2.7.1.23
   ATP + Nicotinamide adenine dinucleotide => ADP + proton + Nicotinamide adenine dinucleotide phosphate  (cytosol)
   Genes: HMPREF9494_RS16775
   Rhea 18632; KEGG R00104; MetaNetX MNXR101882

2. NAD kinase (dTTP), EC 2.7.1.23
   dTTP + Nicotinamide adenine dinucleotide => dTDP + proton + Nicotinamide adenine dinucleotide phosphate  (cytosol)
   Genes: HMPREF9494_RS16775
   MetaNetX MNXR94325

3. nicotinamide-nucleotide adenylyltransferase, EC 2.7.7.1, 2.7.7.18
   ATP + proton + NMN => Nicotinamide adenine dinucleotide + Diphosphate  (cytosol)
   Genes: HMPREF9494_RS11355
   Rhea 21363; KEGG R00137; MetaNetX MNXR95841

4. NMN phosphatase, EC 3.1.3.2
   ADP + proton + NMN => ATP + N-Ribosylnicotinamide  (cytosol)
   Genes: HMPREF9494_RS08160
   MetaNetX MNXR4644

5. Purine-Nucleoside Phosphorylase, EC 2.4.2.-, 2.4.2.1
   hydrogenphosphate + N-Ribosylnicotinamide <=> proton + Nicotinamide + alpha-D-Ribose 1-phosphate  (cytosol)
   Genes: (HMPREF9494_RS10415 or HMPREF9494_RS10420) or HMPREF9494_RS10420 or (WP_002356180.1 or WP_002356181.1)
   KEGG R02294; MetaNetX MNXR103048

6. nicotinamidase, EC 3.5.1.19
   Water + Nicotinamide => Nicotinate + Ammonium  (cytosol)
   Genes: HMPREF9494_RS11735
   MetaNetX MNXR83458

7. NAPRTase, EC 2.4.2.11
   proton + Nicotinate + 5-Phospho-alpha-D-ribose 1-diphosphate => Nicotinate D-ribonucleotide + Diphosphate  (cytosol)
   Genes: WP_002356538.1 or HMPREF9494_RS16970
   MetaNetX MNXR101910

8. Nicotinate-Nucleotide Adenylyltransferase, EC 2.7.7.1, 2.7.7.18
   ATP + proton + Nicotinate D-ribonucleotide => Deamino-NAD+ + Diphosphate  (cytosol)
   Genes: 749491.3.1521.peg
   Rhea 22863; KEGG R03005; MetaNetX MNXR101978

9. NAD synthase (nh3), EC 6.3.1.5, 6.3.5.1
   ATP + Deamino-NAD+ + Ammonium => AMP + proton + Nicotinamide adenine dinucleotide + Diphosphate  (cytosol)
   Genes: 749491.3.2557.peg
   Rhea 21191; KEGG R00189; MetaNetX MNXR101897

10. NAD Synthase (Glutamine-Hydrolysing), EC 6.3.5.1
   ATP + Deamino-NAD+ + L-glutamine + Water => AMP + L-glutamate + proton + Nicotinamide adenine dinucleotide + Diphosphate  (cytosol)
   Genes: WP_002357271.1
   Rhea 24387; KEGG R00257; MetaNetX MNXR97678

11. Nicotinate-nucleotide dimethylbenzimidazole phosphoribosyltransferase, EC 2.4.2.21
   5,6-Dimethylbenzimidazole + Nicotinate D-ribonucleotide => N1-(5-Phospho-alpha-D-ribosyl)-5,6-dimethylbenzimidazole + proton + Nicotinate  (cytosol)
   MetaNetX MNXR3837

12. nucleotide phosphatase, EC 2.4.2.1
   proton + Nicotinate + alpha-D-Ribose 1-phosphate <=> Nicotinate D-ribonucleoside + hydrogenphosphate  (cytosol)
   Genes: (HMPREF9494_RS10420 or HMPREF9494_RS10415) or (WP_002356180.1 or WP_002356181.1)
   MetaNetX MNXR3856

13. Nicotinate D-Ribonucleotide Phosphohydrolase, EC 3.1.3.-, 3.1.3.5
   Water + Nicotinate D-ribonucleotide => Nicotinate D-ribonucleoside + hydrogenphosphate  (cytosol)
   Genes: WP_002392521.1
   Rhea 30938; KEGG R03346; MetaNetX MNXR102027

14. NADH peroxidase
   Hydrogen peroxide + proton + Nicotinamide adenine dinucleotide - reduced => 2 Water + Nicotinamide adenine dinucleotide  (cytosol)
   Genes: (HMPREF9494_RS13985 or WP_002378213.1) or (HMPREF9494_RS13985 or WP_002378213.1)

Genes: HMPREF9494_RS16775, 749491.3.2557.peg, WP_002357271.1, WP_002356538.1, HMPREF9494_RS16970, HMPREF9494_RS11355, HMPREF9494_RS08160, HMPREF9494_RS11735, 749491.3.1521.peg, HMPREF9494_RS10420, HMPREF9494_RS10415, WP_002356180.1, WP_002356181.1, HMPREF9494_RS13985, WP_002378213.1, WP_002392521.1